AGORA2 Shigella flexneri K 315: Terpenoid backbone biosynthesis
Organism: Shigella flexneri K 315
15 reactions and 9 genes.

- Glyceraldehyde 3-phosphate + H+ + Pyruvate -> CO2 + 1-deoxy-D-xylulose 5-phosphate in the cytosol. 1-deoxy-D-xylulose 5-phosphate synthase (EC 4.1.3.37), encoded by 766150.3.325.peg.
- 1-deoxy-D-xylulose 5-phosphate + H+ + NADPH <-> 2-C-methyl-D-erythritol 4-phosphate + NADP+ in the cytosol. 1-deoxy-D-xylulose reductoisomerase, reversible (EC 1.1.1.267), encoded by BE26_RS00860.
- 2-C-methyl-D-erythritol 4-phosphate + CTP + H+ -> 4-(cytidine 5-diphospho)-2-C-methyl-D-erythritol + Diphosphate in the cytosol. 2-C-methyl-D-erythritol 4-phosphate cytidylyltransferase (EC 2.7.7.60), encoded by BE26_RS18230.
- 4-(cytidine 5-diphospho)-2-C-methyl-D-erythritol + ATP -> 2-phospho-4-(cytidine 5-diphospho)-2-C-methyl-D-erythritol + ADP + H+ in the cytosol. 4-(cytidine 5-diphospho)-2-C-methyl-D-erythritol kinase (EC 2.7.1.148), encoded by BE26_RS06525.
- 2-phospho-4-(cytidine 5-diphospho)-2-C-methyl-D-erythritol -> 2-C-methyl-D-erythritol 2,4-cyclodiphosphate + CMP in the cytosol. 2-C-methyl-D-erythritol 2,4-cyclodiphosphate synthase (EC 4.6.1.12), encoded by BE26_RS18225.
- 2-C-methyl-D-erythritol 2,4-cyclodiphosphate + NADH -> 1-hydroxy-2-methyl-2-(E)-butenyl 4-diphosphate + H2O + NAD+ in the cytosol. 2C-methyl-D-erythritol 2,4 cyclodiphosphate dehydratase (EC 1.17.7.1), encoded by BE26_RS14815.
- 1-hydroxy-2-methyl-2-(E)-butenyl 4-diphosphate + H+ + NADH -> Dimethylallyl diphosphate + H2O + NAD+ in the cytosol. 1-hydroxy-2-methyl-2-(E)-butenyl 4-diphosphate reductase (dmpp) (EC 1.17.1.2), encoded by BE26_RS00120.
- 1-hydroxy-2-methyl-2-(E)-butenyl 4-diphosphate + H+ + NADPH <-> Dimethylallyl diphosphate + H2O + NADP+ in the cytosol. 4-hydroxy-3-methylbut-2-enyl diphosphate reductase (NADP), reversible (EC 1.17.1.2), encoded by BE26_RS00120.
- 1-hydroxy-2-methyl-2-(E)-butenyl 4-diphosphate + H+ + NADH -> H2O + Isopentenyl diphosphate + NAD+ in the cytosol. 1-hydroxy-2-methyl-2-(E)-butenyl 4-diphosphate reductase (ipdp) (EC 1.17.1.2), encoded by BE26_RS00120.
- 2-trans,6-trans,10-trans-geranylgeranyl diphosphate(3-) + Isopentenyl diphosphate -> all-trans-Pentaprenyl diphosphate + Diphosphate in the cytosol. geranylgeranyltranstransferase (EC 2.5.1.81), encoded by BE26_RS16155.
- Isopentenyl diphosphate + all-trans-Pentaprenyl diphosphate -> all-trans-Hexaprenyl diphosphate + Diphosphate in the cytosol. trans-pentaprenyltranstransferase (EC 2.5.1.90), encoded by BE26_RS16155.
- all-trans-Hexaprenyl diphosphate + Isopentenyl diphosphate -> all-trans-Heptaprenyl diphosphate + Diphosphate in the cytosol. trans-hexaprenyltranstransferase (EC 2.5.1.30), encoded by BE26_RS16155.
- all-trans-Heptaprenyl diphosphate + Isopentenyl diphosphate -> all-trans-Octaprenyl diphosphate + Diphosphate in the cytosol. all-trans-Heptaprenyltransferase (EC 2.5.1.90), encoded by BE26_RS16155.
- 1-hydroxy-2-methyl-2-(E)-butenyl 4-diphosphate + H+ + NADPH -> H2O + Isopentenyl diphosphate + NADP+ in the cytosol. isopentenyl-diphosphateNAD(P)+ oxidoreductase (EC 1.17.1.2), encoded by BE26_RS00120.
- 4-hydroxybenzoate + all-trans-Nonaprenyl diphosphate; solanesyl diphosphate <-> Nonaprenyl-4-hydroxybenzoate + Diphosphate in the cytosol. solanesyl-diphosphate:4-hydroxybenzoate nonaprenyltransferase, encoded by BE26_RS25030.